Drug metabolism - cytochrome P450 in Pseudomonas putida KT2440
Subsystem of RA4 (SystemsBioinformatics/pub-data), a genome-scale metabolic model of Pseudomonas putida KT2440. It holds 9 reactions and 13 genes.

- NADH + H+ + Aldophosphamide -> NAD+ + Alcophosphamide in the system. alcophosphamide:NAD+ oxidoreductase (EC 1.1.1.1), encoded by PP_1616 or PP_3839 or PP_5210 or PP_2962 or PP_4760 or PP_2988 or PP_0072 or PP_2426 or PP_1720 or PP_2953.
- H2O + NAD+ + Aldophosphamide -> NADH + H+ + Carboxyphosphamide in the system. carboxyphosphamide:NAD+ oxidoreductase (EC 1.2.1.5), encoded by PP_5120.
- H2O + NADP+ + Aldophosphamide -> NADPH + H+ + Carboxyphosphamide in the system. carboxyphosphamide:NADP+ oxidoreductase (EC 1.2.1.5), encoded by PP_5120.
- NAD+ + 2-Phenyl-1,3-propanediol monocarbamate -> NADH + H+ + 3-Carbamoyl-2-phenylpropionaldehyde in the system. 2-phenyl-1,3-propanediol monocarbamate:NAD+ oxidoreductase (EC 1.1.1.1), encoded by PP_1616 or PP_3839 or PP_5210 or PP_2962 or PP_4760 or PP_2988 or PP_0072 or PP_2426 or PP_1720 or PP_2953.
- H2O + NAD+ + 3-Carbamoyl-2-phenylpropionaldehyde -> NADH + H+ + 3-Carbamoyl-2-phenylpropionic acid in the system. 3-carbamoyl-2-phenylpropionaldehyde:NAD+ oxidoreductase (EC 1.2.1.5), encoded by PP_5120.
- NAD+ + 4-Hydroxy-5-phenyltetrahydro-1,3-oxazin-2-one -> NADH + H+ + 5-Phenyl-1,3-oxazinane-2,4-dione in the system. 4-hydroxy-5-phenyltetrahydro-1,3-oxazin-2-one:NAD+ oxidoreductase (EC 1.1.1.1), encoded by PP_1616 or PP_3839 or PP_5210 or PP_2962 or PP_4760 or PP_2988 or PP_0072 or PP_2426 or PP_1720 or PP_2953.
- H2O + Oxygen + Citalopram -> Hydrogen peroxide + Dimethylamine + Citalopram aldehyde in the system. Citalopram:oxygen oxidoreductase(deaminating)(flavin-containing) (EC 1.4.3.4), encoded by PP_4983 or PP_4155.
- H2O + Oxygen + Demethylcitalopram -> Hydrogen peroxide + Methylamine + Citalopram aldehyde in the system. Demethylcitalopram:oxygen oxidoreductase(deaminating)(flavin-containing) (EC 1.4.3.4), encoded by PP_4983 or PP_4155.
- H2O + Oxygen + Didemethylcitalopram -> Ammonia + Hydrogen peroxide + Citalopram aldehyde in the system. didemethylcitalopram:oxygen oxidoreductase(deaminating)(flavin-containing) (EC 1.4.3.4), encoded by PP_4983 or PP_4155.